One subsystem of AGORA2 Streptococcus pneumoniae 7533 05, a genome-scale metabolic model of Streptococcus pneumoniae 7533 05, version 2.01: 5 reactions and 5 genes.

- CoA + H+ + Hydroxymethylglutaryl-CoA ⇌ Acetoacetyl-CoA + Acetyl-CoA + H2O in the cytosol. Hydroxymethylglutaryl CoA synthase (EC 2.3.3.10), encoded by CN20_RS11120.
- ATP + (R)-mevalonate → (R)-5-phosphonatomevalonate(3-) + ADP + H+ in the cytosol. Mevalonate Kinase (ATP) Cytosol, encoded by CN20_RS05345.
- (R)-5-phosphonatomevalonate(3-) + ATP → (R)-5-Diphosphomevalonate + ADP in the cytosol. Phosphomevalonate Kinase, Cytosol, encoded by CN20_RS05355.
- (R)-5-Diphosphomevalonate + ATP → ADP + CO2 + Isopentenyl diphosphate + phosphate in the cytosol. Diphosphomevalonate Decarboxylase, Cytosol, encoded by CN20_RS05350.
- Isopentenyl diphosphate ⇌ Dimethylallyl diphosphate in the cytosol. Isopentenyl-Diphosphate D-Isomerase (EC 5.3.3.2), encoded by CN20_RS05360.

Genes: CN20_RS05350, CN20_RS11120, CN20_RS05360, CN20_RS05345, CN20_RS05355

Subsystem: Squalene and cholesterol synthesis